metacyc_16_0_correct_with_REVERSE (sthiele/pyasp): Polycyclic aromatic hydrocarbon degradation
Organism: an organism or community that the file does not name
4 reactions.
The model file names no subsystems; reactions are grouped by the subsystem or pathway that their identifiers have in BiGG, VMH, KEGG or MetaCyc, so a group may be only a fragment of its pathway.

1. rxn06984
   phenanthrene: C14H10 + NADH: C21H27N7O14P2 + H+: H + oxygen: O2 <=> (+)-cis-3,4-dihydrophenanthrene-3,4-diol: C14H12O2 + NAD+: C21H26N7O14P2  (CCO-CYTOSOL)

2. Phthalate,NADH:oxygen oxidoreductase (4,5-hydroxylating)
   phthalate: C8H4O4 + oxygen: O2 + NADH: C21H27N7O14P2 + H+: H <=> phthalate 4,5-cis-dihydrodiol: C8H6O6 + NAD+: C21H26N7O14P2  (CCO-CYTOSOL)

3. 2-carboxybenzaldehyde dehydrogenase
   2-formylbenzoate: C8H5O3 + NAD+: C21H26N7O14P2 + H2O: H2O <=> phthalate: C8H4O4 + NADH: C21H27N7O14P2 + 2 H+: H  (CCO-CYTOSOL)

4. rxn03906
   1-hydroxy-2-naphthoate: C11H7O3 + NAD(P)H: + oxygen: O2 + 2 H+: H <=> naphthalene-1,2-diol: C10H8O2 + NAD(P)+: + H2O: H2O + CO2: CO2  (CCO-CYTOSOL)